One subsystem of workspaceTestingODEs (franciscozorrilla/Chalmers-iGEM2018), a genome-scale metabolic model of an organism or community that the file does not name: 8 reactions.

1. Biomass(Protein)
   0.492 L-Alanine + 0.268 L-Arginine + 0.433 L-Asparagine + 0.446 L-Aspartate + 39.94 ATP + 0.048 L-Cysteine + 0.318 L-Glutamine + 0.497 L-Glutamate + 0.462 Glycine + 0.178 L-Histidine + 0.658 L-Isoleucine + 0.699 L-Leucine + 0.576 L-Lysine + 0.202 L-Methionine + 0.343 L-Phenylalanine + 0.246 L-Proline + 0.469 L-Serine + 0.443 L-Threonine + 0.057 L-Tryptophan + 0.298 L-Tyrosine + 0.514 L-Valine -> 39.94 ADP + 39.94 Phosphate + Protein  (c_ere)

2. Biomass and Maintenance
   20 ATP + 20 H2O + 0.4 Protein + 0.031 DNA + 0.12 RNA + 0.07 Lipid + 0.24 Cellwall + 0.14 Pool -> 20 ADP + 20 Phosphate + Biomassere  (c_ere)

3. Biomass(DNA)
   4.39 ATP + 0.676 dATP + 0.33 dCTP + 0.33 dGTP + 0.676 dTTP -> 4.39 ADP + 4.39 Phosphate + DNA  (c_ere)

4. Biomass(RNA)
   1.756 ATP + 0.496 CTP + 0.496 GTP + 0.496 UTP -> 1.25 ADP + 1.25 Phosphate + RNA  (c_ere)

5. Biomass(lipid)
   0.4588 Phosphatidylglycerol + 1,2-Dihexadecanoyl-sn-glycerol + 0.0574 cardiolipin -> Lipid  (c_ere)

6. Biomass(Cell wall)
   0.363 Crosslinked peptideglycan -> Cellwall  (c_ere)

7. Biomass(pool)
   0.1161 L-Alanine + 0.0288 L-Arginine + 0.5959 L-Aspartate + 0.0008 ATP + 0.0086 L-Glutamine + 0.5256 L-Glutamate + 0.0398 Glycine + 0.0169 L-Histidine + 0.0481 L-Isoleucine + 0.0222 L-Leucine + 0.0405 L-Lysine + 0.0222 L-Methionine + 0.0043 L-Phenylalanine + 0.9947 Phosphate + 0.1293 L-Proline + 0.0756 L-Serine + 0.0156 L-Threonine + 0.0017 L-Tryptophan + 0.0162 L-Valine -> Pool  (c_ere)

8. Biomass and Maintenance
   ATP + H2O -> ADP + Phosphate  (c_ere)

Subsystem: Biomass synthesis